# Fructose and mannose metabolism - Francisella hispaniensis FSC454
KEGG pathway fhi00051
Organism: Francisella hispaniensis FSC454 (Prokaryotes > Bacteria > other Gammaproteobacteria > Francisella)
Genes are placed on KEGG's reference pathway by orthology. The organism may not use every step.
Class: Metabolism > Carbohydrate metabolism

## GDP-Man biosynthesis, Fru-6P => GDP-Man (module M01000, complete in this genome)
1) D-Fructose 6-phosphate <=> D-Mannose 6-phosphate. D-Mannose 6-phosphate <=> D-Fructose 6-phosphate (R00772, EC 5.3.1.8). Catalysed by mannose-6-phosphate isomerase: FSC454_01885.
2) D-Mannose 6-phosphate <=> D-Mannose 1-phosphate (R01818, EC 5.4.2.8). Catalysed by phosphomannomutase: FSC454_07310.
3) D-Mannose 1-phosphate => GDP-mannose. GTP + D-Mannose 1-phosphate <=> Diphosphate + GDP-mannose (R00885, EC 2.7.7.13). Catalysed by mannose-1-phosphate guanylyltransferase: FSC454_07315.

## GDP-L-Fuc biosynthesis, GDP-Man => GDP-L-Fuc (module M01016, complete in this genome)
1) GDP-mannose => GDP-4-dehydro-6-deoxy-D-mannose. GDP-mannose <=> GDP-4-dehydro-6-deoxy-D-mannose + H2O (R00888, EC 4.2.1.47). Catalysed by GDPmannose 4,6-dehydratase: FSC454_03870.
2) GDP-4-dehydro-6-deoxy-D-mannose => GDP-L-fucose. GDP-L-fucose + NADP+ <=> GDP-4-dehydro-6-deoxy-D-mannose + NADPH + H+ (R05692, EC 1.1.1.271). Catalysed by GDP-L-fucose synthase: FSC454_03875.

## Further reactions
D-Fructose => D-Fructose 6-phosphate. ATP + D-Fructose <=> ADP + D-Fructose 6-phosphate (R00760, EC 2.7.1.4). Catalysed by fructokinase: FSC454_02975.
D-Fructose 1,6-bisphosphate => D-Fructose 6-phosphate. D-Fructose 1,6-bisphosphate + H2O <=> D-Fructose 6-phosphate + Orthophosphate (R00762, EC 3.1.3.11). Catalysed by fructose-1,6-bisphosphatase II: FSC454_01385.
D-Fructose 1,6-bisphosphate <=> D-Glyceraldehyde 3-phosphate. D-Fructose 1,6-bisphosphate <=> Glycerone phosphate + D-Glyceraldehyde 3-phosphate (R01068, EC 4.1.2.13). Catalysed by fructose-bisphosphate aldolase, class II: FSC454_03255.
D-Glyceraldehyde 3-phosphate <=> Glycerone phosphate (R01015, EC 5.3.1.1). Catalysed by triosephosphate isomerase (TIM): FSC454_08410.
D-Fructose 1-phosphate <=> Glycerone phosphate + D-Glyceraldehyde (R02568, EC 4.1.2.13). Catalysed by fructose-bisphosphate aldolase, class II: FSC454_03255.

## Modules complete in this genome
GDP-L-Fuc biosynthesis, GDP-Man => GDP-L-Fuc (M01016)
GDP-Man biosynthesis, Fru-6P => GDP-Man (M01000)
